One subsystem of AGORA2 Enterococcus faecalis B3119, a genome-scale metabolic model of Enterococcus faecalis B3119, version 2.01: 3 reactions and 1 gene.

1. Myo-Inositol 1-Phosphatase, EC 3.1.3.25
   H2O + 1D-myo-inositol 1-phosphate(2-) -> myo-inositol + phosphate  (cytosol)
   Genes: SOW_RS14945

2. Myo-Inositol 3-Phosphatase, EC 3.1.3.25
   H2O + 1D-myo-inositol 3-phosphate(2-) -> myo-inositol + phosphate  (cytosol)
   Genes: SOW_RS14945

3. Myo-Inositol 4-Phosphatase, EC 3.1.3.25
   H2O + 1D-myo-inositol 4-phosphate(2-) -> myo-inositol + phosphate  (cytosol)
   Genes: SOW_RS14945

Subsystem: Inositol phosphate metabolism